One subsystem of AGORA2 Lachnospira multipara D15d, a genome-scale metabolic model of Lachnospira multipara D15d, version 2.01: 45 reactions and 17 genes.
Reactions are grouped by the subsystem they have in other AGORA2 strains.

1. CDP-glycerol polyglycerophosphate glycerophosphotransferase
   N-Acetyl-beta-D-mannosaminyl-1,4-N-acetyl-D- glucosaminyldiphosphoundecaprenol + 45 CDPglycerol ⇌ 45 CMP + 45 H+ + Prenol-45n teichoic acid  (cytoplasm)

2. D-alanine-polyphosphoribitol ligase
   45 D-alanine + 45 ATP + Prenol-45n teichoic acid → 45 AMP + 45 H2O + 45 Diphosphate + Prenol-45n teichoic acid-alanine substituted  (cytoplasm)

3. Teichoic acid D-alanine substituted export
   Peptidoglycan polymer (n-1 subunits) + Prenol-45n teichoic acid-alanine substituted ⇌ glycerol teichoic acid (n=45), linked, D-ala substituted + Undecaprenyl phosphate  (cytoplasm)
   Genes: unknown gene and C4S25_RS12820

4. UDP-N-acetylglucosamine:undecaprenylphosphate N-acetylglucosamine -1-phosphate transferase, EC 2.7.8.33
   UDP-N-acetyl-alpha-D-glucosamine(2-) + Undecaprenyl phosphate → UMP + Undecaprenyl diphospho N-acetyl-glucosamine  (cytoplasm)

5. Minor teichoic acid synthesis (n=30)
   H2O + 30 UDP-N-acetyl-D-galactosamine(2-) + 30 UDPglucose ⇌ minor teichoic acid (acetylgalactosamine glucose phosphate, n=30) + 30 UDP + 30 UMP  (cytoplasm)

6. phospho-N-acetylmuramoyl-pentapeptide-transferase (gamma-glutamate), EC 2.7.8.13
   UDP-N-acetylmuramoyl-L-alanyl-gamma-D-glutamyl-L-lysyl-D-alanyl-D-alanine + Undecaprenyl phosphate → Undecaprenyl-diphospho-N-acetylmuramoyl-L-alanyl-gamma-D-glutamyl-L-lysyl-D-alanyl-D-alanine + UMP  (cytoplasm)
   Genes: C4S25_RS06000

7. UDP-N-acetylglucosamine-N-acetylmuramyl-(pentapeptide)pyrophosphoryl-undecaprenol N-acetylglucosamine transferase, EC 2.4.1.227
   Undecaprenyl-diphospho-N-acetylmuramoyl-L-alanyl-gamma-D-glutamyl-L-lysyl-D-alanyl-D-alanine + UDP-N-acetyl-alpha-D-glucosamine(2-) → H+ + Undecaprenyl-diphospho-N-acetylmuramoyl-(N-acetylglucosamine)-L-alanyl-gamma-D-glutamyl-L-lysyl-D-alanyl-D-alanine + UDP  (cytoplasm)
   Genes: C4S25_RS11195

8. glutamine synthetase (uaaGgla), EC 6.3.1.2
   ATP + Ammonium + Undecaprenyl-diphospho-N-acetylmuramoyl-(N-acetylglucosamine)-L-alanyl-gamma-D-glutamyl-L-lysyl-D-alanyl-D-alanine → ADP + H+ + phosphate + Undecaprenyl-diphospho-N-acetylmuramoyl-(N-acetylglucosamine)-L-alanyl-D-isoglutaminyl-L-lysyl-D-alanyl-D-alanine  (cytoplasm)
   Genes: C4S25_RS10285

9. phospho-N-acetylmuramoyl-pentapeptide-transferase (meso-2,6-diaminopimelate), EC 2.7.8.13
   Undecaprenyl phosphate + UDP-N-acetylmuramoyl-L-alanyl-D-glutamyl-meso-2,6-diaminopimeloyl-D-alanyl-D-alanine → Undecaprenyl-diphospho-N-acetylmuramoyl-L-alanyl-D-glutamyl-meso-2,6-diaminopimeloyl-D-alanyl-D-alanine + UMP  (cytoplasm)
   Genes: C4S25_RS06000

10. UDP-N-acetylglucosamine-N-acetylmuramyl-(pentapeptide)pyrophosphoryl-undecaprenol N-acetylglucosamine transferase, EC 2.4.1.227
   UDP-N-acetyl-alpha-D-glucosamine(2-) + Undecaprenyl-diphospho-N-acetylmuramoyl-L-alanyl-D-glutamyl-meso-2,6-diaminopimeloyl-D-alanyl-D-alanine → H+ + Undecaprenyl-diphospho-N-acetylmuramoyl-(N-acetylglucosamine)-L-ala-D-glu-meso-2,6-diaminopimeloyl-D-ala-D-ala + UDP  (cytoplasm)
   Genes: C4S25_RS11195

11. glutamine synthetase (uaagmda), EC 6.3.1.2
   ATP + Ammonium + Undecaprenyl-diphospho-N-acetylmuramoyl-(N-acetylglucosamine)-L-ala-D-glu-meso-2,6-diaminopimeloyl-D-ala-D-ala → ADP + H+ + phosphate + Undecaprenyl-diphospho-N-acetylmuramoyl-(N-acetylglucosamine)-L-alanyl-D-glutaminyl-meso-2,6-diaminopimeloyl-D-alanyl-D-alanine  (cytoplasm)
   Genes: C4S25_RS10285

12. Peptidoglycan subunit synthesis
   Peptidoglycan polymer (n-1 subunits) + H+ + Undecaprenyl-diphospho-N-acetylmuramoyl-(N-acetylglucosamine)-L-ala-D-glu-meso-2,6-diaminopimeloyl-D-ala-D-ala → Peptidoglycan polymer (n subunits) + CO2 + Undecaprenyl diphosphate  (cytoplasm)
   Genes: C4S25_RS04230 or C4S25_RS07350 or C4S25_RS02925

13. undecaprenyl-diphosphatase, EC 3.6.1.27
   H2O + Undecaprenyl diphosphate → H+ + phosphate + Undecaprenyl phosphate  (cytoplasm)

14. Teichoic acid glucose substituted export
   Peptidoglycan polymer (n-1 subunits) + Prenol-45n teichoic acid-glucose substituted ⇌ glycerol teichoic acid (n=45), linked, glucose substituted + Undecaprenyl phosphate  (cytoplasm)
   Genes: unknown gene and C4S25_RS12820

15. Teichoic acid unsubstituted export
   Peptidoglycan polymer (n-1 subunits) + Prenol-45n teichoic acid ⇌ glycerol teichoic acid (n=45), linked, unsubstituted + Undecaprenyl phosphate  (cytoplasm)
   Genes: unknown gene and C4S25_RS12820

16. Polyglycerol-phosphate alpha-glucosyltransferase
   Prenol-45n teichoic acid + 45 UDPglucose ⇌ 45 H+ + Prenol-45n teichoic acid-glucose substituted + 45 UDP  (cytoplasm)

17. glucosamine-1-phosphate N-acetyltransferase, EC 2.3.1.157
   Acetyl-CoA + D-Glucosamine 1-phosphate → N-Acetyl-D-glucosamine 1-phosphate + CoA + H+  (cytoplasm)

18. glutamine synthetase (uaaAgld), EC 6.3.1.2
   ATP + Ammonium + Undecaprenyl-diphospho-N-acetylmuramoyl-(N-acetylglucosamine)-L-alanyl-D-glutamyl-L-lysyl-D-alanyl-D-alanine → ADP + H+ + phosphate + Undecaprenyl-diphospho-N-acetylmuramoyl-(N-acetylglucosamine)-L-alanyl-D-glutaminyl-L-lysyl-D-alanyl-D-alanine  (cytoplasm)
   Genes: C4S25_RS10285

19. Hexadecanoyl(palmitoyl)-glycerol-3-phosphate O-acyltransferase
   Glycerol 3-phosphate + fa6coa,Iso-C16:0 CoA Isohexadecanoyl-CoA ⇌ 1-hexadecanoyl-sn-glycerol 3-phosphate + CoA  (cytoplasm)
   Genes: C4S25_RS00705 and C4S25_RS00830

20. isoheptadecanoyl-UDP-glucosyltransferase (monoglucosyl)
   1,2-Diisoheptadecanoyl-sn-glycerol + UDPglucose ⇌ H+ + Monoglucosyl-1,2 diisoheptadecanoylglycerol + UDP  (cytoplasm)

21. isoheptadecanoyl-UDP-glucosyltransferase (diglucosyl)
   Monoglucosyl-1,2 diisoheptadecanoylglycerol + UDPglucose ⇌ Diglucosyl-1,2 diisoheptadecanoylglycerol + H+ + UDP  (cytoplasm)

22. isoheptadecanoyl-lipoteichoic acid synthesis (n=24), linked, unsubstituted, EC 2.7.8.12
   24 CDPglycerol + Diglucosyl-1,2 diisoheptadecanoylglycerol ⇌ 24 CMP + 24 H+ + Isoheptadecanoyllipoteichoic acid (n=24), linked, unsubstituted  (cytoplasm)

23. Isoheptadecanoyl-lipoteichoic acid synthesis n=24 linked glucose substituted
   Isoheptadecanoyllipoteichoic acid (n=24), linked, unsubstituted + 24 UDPglucose ⇌ 24 H+ + Isoheptadecanoyllipoteichoic acid (n=24), linked, glucose substituted + 24 UDP  (cytoplasm)

24. Isoheptadecanoyl-lipoteichoic acid synthesis n=24 unlinked D-alanine substituted
   24 D-alanine + 24 ATP + Isoheptadecanoyllipoteichoic acid (n=24), linked, unsubstituted → 24 AMP + 24 H2O + Isoheptadecanoyllipoteichoic acid (n=24), linked, D-alanine substituted + 24 Diphosphate  (cytoplasm)

25. isoheptadecanoyl-lipoteichoic acid synthesis (n=24), linked, N-acetylglucosamine substituted, EC 2.7.8.-
   Isoheptadecanoyllipoteichoic acid (n=24), linked, unsubstituted + 24 UDP-N-acetyl-alpha-D-glucosamine(2-) ⇌ 24 H+ + Isoheptadecanoyllipoteichoic acid (n=24), linked, N-acetyl-D-glucosamine + 24 UDP  (cytoplasm)

26. phosphoglucosamine mutase, EC 5.4.2.10
   D-Glucosamine 1-phosphate ⇌ D-Glucosamine 6-phosphate  (cytoplasm)
   Genes: C4S25_RS04155 or C4S25_RS03265

27. Stearoyl-glycerol-3-phosphate O-acyltransferase
   Glycerol 3-phosphate + Stearoyl-CoA (n-C18:0CoA) → 1-octadecanoyl-sn-glycerol 3-phosphate + CoA  (cytoplasm)
   Genes: C4S25_RS00705 and C4S25_RS00830

28. Stearoyl-UDP-glucosyltransferase monoglucosyl
   1,2-Diacyl-sn-glycerol (dioctadecanoyl, n-C18:0) + UDPglucose → H+ + Monoglucosyl-1,2 distearoylglycerol + UDP  (cytoplasm)

29. Stearoyl-UDP-glucosyltransferase diglucosyl
   Monoglucosyl-1,2 distearoylglycerol + UDPglucose → Diglucosyl-1,2 distearoylglycerol + H+ + UDP  (cytoplasm)

30. stearoyl-lipoteichoic acid synthesis (n=24), linked, unsubstituted, EC 2.7.8.12
   24 CDPglycerol + Diglucosyl-1,2 distearoylglycerol ⇌ 24 CMP + 24 H+ + Stearoyllipoteichoic acid (n=24), linked, unsubstituted  (cytoplasm)

31. Stearoyl-lipoteichoic acsd synthesis n=24 linked glucose substituted
   Stearoyllipoteichoic acid (n=24), linked, unsubstituted + 24 UDPglucose ⇌ 24 H+ + Stearoyllipoteichoic acid (n=24), linked, glucose substituted + 24 UDP  (cytoplasm)

32. Stearoyl-lipoteichoic acid synthesis n=24 unlinked D-alanine substituted
   24 D-alanine + 24 ATP + Stearoyllipoteichoic acid (n=24), linked, unsubstituted → 24 AMP + 24 H2O + 24 Diphosphate + Stearoyllipoteichoic acid (n=24), linked, D-alanine substituted  (cytoplasm)

33. stearoyl-lipoteichoic acid synthesis (n=24), linked, N-acetylglucosamine substituted, EC 2.7.8.-
   Stearoyllipoteichoic acid (n=24), linked, unsubstituted + 24 UDP-N-acetyl-alpha-D-glucosamine(2-) ⇌ 24 H+ + Stearoyllipoteichoic acid (n=24), linked, N-acetyl-D-glucosamine + 24 UDP  (cytoplasm)

34. Tetradecanoyl-CoA(myristoyl)-glycerol-3-phosphate O-acyltransferase
   Glycerol 3-phosphate + Tetradecanoyl-CoA (n-C14:0CoA) ⇌ 1-tetradecanoyl-sn-glycerol 3-phosphate + CoA  (cytoplasm)
   Genes: C4S25_RS00705 and C4S25_RS00830

35. DTDP-4-Dehydrorhamnose 3, 5-Epimerase, EC 5.1.3.13
   dTDP-4-dehydro-6-deoxy-alpha-D-glucose(2-) → dTDP-4-dehydro-6-deoxy-L-mannose(2-)  (cytoplasm)
   Genes: C4S25_RS11665

36. anteisoheptadecanoyl-lipoteichoic acid synthesis (n=24), linked, unsubstituted, EC 2.7.8.12
   24 CDPglycerol + Diglucosyl-1,2 dianteisoheptadecanoylglycerol ⇌ Anteisoheptadecanoyllipoteichoic acid (n=24), linked, unsubstituted + 24 CMP + 24 H+  (cytoplasm)

37. Anteisoheptadecanoyl-lipoteichoic acid synthesis n=24 linked glucose substituted
   Anteisoheptadecanoyllipoteichoic acid (n=24), linked, unsubstituted + 24 UDPglucose ⇌ Anteisoheptadecanoyllipoteichoic acid (n=24), linked, glucose substituted + 24 H+ + 24 UDP  (cytoplasm)

38. Anteisoheptadecanoyl-lipoteichoic acid synthesis n=24 unlinked D-alanine substituted
   Anteisoheptadecanoyllipoteichoic acid (n=24), linked, unsubstituted + 24 D-alanine + 24 ATP → Anteisoheptadecanoyllipoteichoic acid (n=24), linked, D-alanine substituted + 24 AMP + 24 H2O + 24 Diphosphate  (cytoplasm)

39. anteisoheptadecanoyl-lipoteichoic acid synthesis (n=24), linked, N-acetylglucosamine substituted, EC 2.7.8.-
   Anteisoheptadecanoyllipoteichoic acid (n=24), linked, unsubstituted + 24 UDP-N-acetyl-alpha-D-glucosamine(2-) ⇌ Anteisoheptadecanoyllipoteichoic acid (n=24), linked, N-acetyl-D-glucosamine + 24 H+ + 24 UDP  (cytoplasm)

40. UDP-N-acetylenolpyruvoylglucosamine reductase, EC 1.1.1.158
   H+ + NADPH + UDP-N-acetyl-3-O-(1-carboxyvinyl)-D-glucosamine → NADP+ + UDP-N-acetylmuramate  (cytoplasm)
   Genes: C4S25_RS05695

41. UDP-N-acetylmuramoyl-L-alanine synthetase, EC 6.3.2.8
   L-alanine + ATP + UDP-N-acetylmuramate → ADP + H+ + phosphate + UDP-N-acetylmuramoyl-L-alanine  (cytoplasm)
   Genes: C4S25_RS02945

42. UDP-N-acetylmuramoyl-L-alanyl-D-glutamate synthetase, EC 6.3.2.9
   ATP + D-Glutamate + UDP-N-acetylmuramoyl-L-alanine → ADP + H+ + phosphate + UDP-N-acetylmuramoyl-L-alanyl-D-glutamate  (cytoplasm)
   Genes: C4S25_RS07525

43. UDP-N-acetylmuramoyl-L-alanyl-D-glutamyl-meso-2,6-diaminopimelate synthetase, EC 6.3.2.13
   meso-2,6-Diaminoheptanedioate + ATP + UDP-N-acetylmuramoyl-L-alanyl-D-glutamate → ADP + H+ + phosphate + UDP-N-acetylmuramoyl-L-alanyl-D-gamma-glutamyl-meso-2,6-diaminopimelate  (cytoplasm)
   Genes: C4S25_RS07605

44. UDP-N-acetylmuramoyl-L-alanyl-D-glutamyl-meso-2,6-diaminopimeloyl-D-alanyl-D-alanine synthetase, EC 6.3.2.15
   D-Alanyl-D-alanine + ATP + UDP-N-acetylmuramoyl-L-alanyl-D-gamma-glutamyl-meso-2,6-diaminopimelate → ADP + H+ + phosphate + UDP-N-acetylmuramoyl-L-alanyl-D-glutamyl-meso-2,6-diaminopimeloyl-D-alanyl-D-alanine  (cytoplasm)

45. Undecaprenyl diphosphate synthase, EC 2.5.1.31
   Farnesyl diphosphate + 8 Isopentenyl diphosphate → 8 Diphosphate + Undecaprenyl diphosphate  (cytoplasm)
   Genes: C4S25_RS06975

Genes: C4S25_RS10285, C4S25_RS00705, C4S25_RS00830, C4S25_RS06000, C4S25_RS04230, C4S25_RS07350, C4S25_RS02925, C4S25_RS04155, C4S25_RS03265, C4S25_RS11665, C4S25_RS12820, C4S25_RS07605, C4S25_RS11195, C4S25_RS07525, C4S25_RS02945, C4S25_RS05695, C4S25_RS06975

Subsystem: Cell wall biosynthesis